AGORA2 Helicobacter pylori GAM260BSi: Vitamin A metabolism
Organism: Helicobacter pylori GAM260BSi
4 reactions and 6 genes.
Reactions are grouped by the subsystem they have in other AGORA2 strains.

1. Retinol Dehydrogenase (All-Trans) (RDH1), EC 1.1.1.1, 1.1.1.105
   NAD+ + All-trans-Retinol <-> H+ + NADH + All-trans-Retinal  (cytoplasm)
   Genes: WP_025448665.1 or HMPREF1418_RS09425 or HMPREF1418_RS07965
   Rhea 21287; KEGG R02124; MetaNetX MNXR103439

2. Retinol Isomerase (11-Cis) (RETI1), EC 5.2.1.7
   All-trans-Retinol <-> 11-cis-retinol  (cytoplasm)
   Genes: WP_001954595.1
   MetaNetX MNXR104002

3. Long-Chain-Alcohol O-Fatty-Acyltransferase (HMR_6671), EC 2.3.1.75, 2.3.1.76, 2.3.1.135
   Palmitoyl-CoA (n-C16:0CoA) + 11-cis-retinol <-> 11-Cis-Retinyl-Palmitate + CoA  (cytoplasm)
   Genes: HMPREF1418_RS07775 or WP_025450306.1
   KEGG R08381

4. Acyl-CoA:retinol O-acyltransferase (RTNLAT)
   Acyl coenzyme A + All-trans-Retinol <-> Retinyl Ester + CoA + H+  (cytoplasm)
   Genes: HMPREF1418_RS07775 or WP_025450306.1

Genes: HMPREF1418_RS07775, WP_025450306.1, WP_025448665.1, HMPREF1418_RS09425, HMPREF1418_RS07965, WP_001954595.1